workspace (SysBioChalmers/LiverCellMetabolismSimulation): Formation and hydrolysis of cholesterol esters
Organism: Homo sapiens
179 reactions and 4 genes.

1. HMR_3537
   cholesterol-ester pool => 0.0001 cholesterol-ester-10,13,16,19-docosa + 0.0001 cholesterol-ester-10,13,16-docosa + 0.0001 cholesterol-ester-10-hepta + 0.0001 cholesterol-ester-11,14,17-eico + 0.0001 cholesterol-ester-11,14-eicosa + 0.0001 cholesterol-ester-11-docose + 0.0001 cholesterol-ester-11-eico + 0.0001 cholesterol-ester-12,15,18,21-tetracosa + 0.0001 cholesterol-ester-13,16,19-doco + 0.0001 cholesterol-ester-13,16-docosa + 0.0001 cholesterol-ester-13-docose + 0.0001 cholesterol-ester-13-eicose + 0.0001 cholesterol-ester-13-octade + 0.0001 cholesterol-ester-15-tetra + 0.0041 cholesterol-ester-4,7,10,13,16,19-doco + 0.0001 cholesterol-ester-4,7,10,13,16-docosa + 0.0071 cholesterol-ester-5,8,11,14,17-eico + 0.0001 cholesterol-ester-5,8,11-eico + 0.0001 cholesterol-ester-5-tetra + 0.0001 cholesterol-ester-6,9,12,15,18,21-tetra + 0.0001 cholesterol-ester-6,9,12,15,18-tetraco + 0.0001 cholesterol-ester-6,9,12,15-octa + 0.0001 cholesterol-ester-6,9-octa + 0.0001 cholesterol-ester-7,10,13,16,19-docosa + 0.0001 cholesterol-ester-7,10,13,16-docosa + 0.0406 cholesterol-ester-7-hexa + 0.0001 cholesterol-ester-7-octade + 0.0001 cholesterol-ester-7-tetrade + 0.0001 cholesterol-ester-8,11,14,17-eico + 0.0001 cholesterol-ester-8,11-eico + 0.0001 cholesterol-ester-9,12,15,18,21-tetra + 0.0001 cholesterol-ester-9,12,15,18-tetraco + 0.0001 cholesterol-ester-9-eicose + 0.0001 cholesterol-ester-9-heptade + 0.0001 cholesterol-ester-9-octa + 0.0001 cholesterol-ester-9-tetrade + 0.0518 cholesterol-ester-arach + 0.0001 cholesterol-ester-cis-vac + 0.005 cholesterol-ester-dihomo-gamma + 0.0001 cholesterol-ester-docosa + 0.0001 cholesterol-ester-eico + 0.0001 cholesterol-ester-gamma-lin + 0.0001 cholesterol-ester-heneico + 0.0001 cholesterol-ester-hepta + 0.0001 cholesterol-ester-hexacosa + 0.0001 cholesterol-ester-hexecose + 0.0001 cholesterol-ester-laur + 0.5254 cholesterol-ester-lin + 0.0061 cholesterol-ester-linolen + 0.0081 cholesterol-ester-myrist + 0.0001 cholesterol-ester-nanode + 0.1958 cholesterol-ester-ol + 0.138 cholesterol-ester-palm + 0.0001 cholesterol-ester-palmn + 0.0001 cholesterol-ester-penta + 0.0132 cholesterol-ester-stea + 0.0001 cholesterol-ester-tetraco + 0.0001 cholesterol-ester-trico + 0.0001 cholesterol-ester-tridec  (compartment l)

2. HMR_3584, EC 3.1.1.13
   cholesterol-ester-10,13,16,19-docosa + H2O => 10,13,16,19-docosatetraenoic acid + cholesterol  (compartment l)
   Genes: LIPA or CEL

3. HMR_3596, EC 3.1.1.13
   cholesterol-ester-10,13,16-docosa + H2O => 10,13,16-docosatriynoic acid + cholesterol  (compartment l)
   Genes: LIPA or CEL

4. HMR_3549, EC 3.1.1.13
   cholesterol-ester-10-hepta + H2O => (10Z)-heptadecenoic acid + cholesterol  (compartment l)
   Genes: LIPA or CEL

5. HMR_3582, EC 3.1.1.13
   cholesterol-ester-11,14,17-eico + H2O => (11Z,14Z,17Z)-eicosatrienoic acid + cholesterol  (compartment l)
   Genes: LIPA or CEL

6. HMR_3594, EC 3.1.1.13
   cholesterol-ester-11,14-eicosa + H2O => (11Z,14Z)-eicosadienoic acid + cholesterol  (compartment l)
   Genes: LIPA or CEL

7. HMR_3568, EC 3.1.1.13
   cholesterol-ester-11-docose + H2O => cholesterol + cis-cetoleic acid  (compartment l)
   Genes: LIPA or CEL

8. HMR_3561, EC 3.1.1.13
   cholesterol-ester-11-eico + H2O => cholesterol + cis-gondoic acid  (compartment l)
   Genes: LIPA or CEL

9. HMR_3585, EC 3.1.1.13
   cholesterol-ester-12,15,18,21-tetracosa + H2O => 12,15,18,21-tetracosatetraenoic acid + cholesterol  (compartment l)
   Genes: LIPA or CEL

10. HMR_3583, EC 3.1.1.13
   cholesterol-ester-13,16,19-doco + H2O => 13,16,19-docosatrienoic acid + cholesterol  (compartment l)
   Genes: LIPA or CEL

11. HMR_3595, EC 3.1.1.13
   cholesterol-ester-13,16-docosa + H2O => (13Z,16Z)-docosadienoic acid + cholesterol  (compartment l)
   Genes: LIPA or CEL

12. HMR_3567, EC 3.1.1.13
   cholesterol-ester-13-docose + H2O => cholesterol + cis-erucic acid  (compartment l)
   Genes: LIPA or CEL

13. HMR_3560, EC 3.1.1.13
   cholesterol-ester-13-eicose + H2O => (13Z)-eicosenoic acid + cholesterol  (compartment l)
   Genes: LIPA or CEL

14. HMR_3553, EC 3.1.1.13
   cholesterol-ester-13-octade + H2O => (13Z)-octadecenoic acid + cholesterol  (compartment l)
   Genes: LIPA or CEL

15. HMR_3571, EC 3.1.1.13
   cholesterol-ester-15-tetra + H2O => cholesterol + nervonic acid  (compartment l)
   Genes: LIPA or CEL

16. HMR_3581, EC 3.1.1.13
   cholesterol-ester-4,7,10,13,16,19-doco + H2O => cholesterol + DHA  (compartment l)
   Genes: LIPA or CEL

17. HMR_3593, EC 3.1.1.13
   cholesterol-ester-4,7,10,13,16-docosa + H2O => (4Z,7Z,10Z,13Z,16Z)-DPA + cholesterol  (compartment l)
   Genes: LIPA or CEL

18. HMR_3577, EC 3.1.1.13
   cholesterol-ester-5,8,11,14,17-eico + H2O => cholesterol + EPA  (compartment l)
   Genes: LIPA or CEL

19. HMR_3564, EC 3.1.1.13
   cholesterol-ester-5,8,11-eico + H2O => cholesterol + mead acid  (compartment l)
   Genes: LIPA or CEL

20. HMR_3543, EC 3.1.1.13
   cholesterol-ester-5-tetra + H2O => cholesterol + physeteric acid  (compartment l)
   Genes: LIPA or CEL

21. HMR_3580, EC 3.1.1.13
   cholesterol-ester-6,9,12,15,18,21-tetra + H2O => (6Z,9Z,12Z,15Z,18Z,21Z)-THA + cholesterol  (compartment l)
   Genes: LIPA or CEL

22. HMR_3592, EC 3.1.1.13
   cholesterol-ester-6,9,12,15,18-tetraco + H2O => (6Z,9Z,12Z,15Z,18Z)-TPA + cholesterol  (compartment l)
   Genes: LIPA or CEL

23. HMR_3575, EC 3.1.1.13
   cholesterol-ester-6,9,12,15-octa + H2O => cholesterol + stearidonic acid  (compartment l)
   Genes: LIPA or CEL

24. HMR_3557, EC 3.1.1.13
   cholesterol-ester-6,9-octa + H2O => (6Z,9Z)-octadecadienoic acid + cholesterol  (compartment l)
   Genes: LIPA or CEL

25. HMR_3578, EC 3.1.1.13
   cholesterol-ester-7,10,13,16,19-docosa + H2O => cholesterol + DPA  (compartment l)
   Genes: LIPA or CEL

26. HMR_3590, EC 3.1.1.13
   cholesterol-ester-7,10,13,16-docosa + H2O => adrenic acid + cholesterol  (compartment l)
   Genes: LIPA or CEL

27. HMR_3546, EC 3.1.1.13
   cholesterol-ester-7-hexa + H2O => 7-palmitoleic acid + cholesterol  (compartment l)
   Genes: LIPA or CEL

28. HMR_3556, EC 3.1.1.13
   cholesterol-ester-7-octade + H2O => (7Z)-octadecenoic acid + cholesterol  (compartment l)
   Genes: LIPA or CEL

29. HMR_3542, EC 3.1.1.13
   cholesterol-ester-7-tetrade + H2O => (7Z)-tetradecenoic acid + cholesterol  (compartment l)
   Genes: LIPA or CEL

30. HMR_3576, EC 3.1.1.13
   cholesterol-ester-8,11,14,17-eico + H2O => cholesterol + omega-3-arachidonic acid  (compartment l)
   Genes: LIPA or CEL

31. HMR_3563, EC 3.1.1.13
   cholesterol-ester-8,11-eico + H2O => 8,11-eicosadienoic acid + cholesterol  (compartment l)
   Genes: LIPA or CEL

32. HMR_3579, EC 3.1.1.13
   cholesterol-ester-9,12,15,18,21-tetra + H2O => (9Z,12Z,15Z,18Z,21Z)-TPA + cholesterol  (compartment l)
   Genes: LIPA or CEL

33. HMR_3591, EC 3.1.1.13
   cholesterol-ester-9,12,15,18-tetraco + H2O => (9Z,12Z,15Z,18Z)-TTA + cholesterol  (compartment l)
   Genes: LIPA or CEL

34. HMR_3562, EC 3.1.1.13
   cholesterol-ester-9-eicose + H2O => 9-eicosenoic acid + cholesterol  (compartment l)
   Genes: LIPA or CEL

35. HMR_3550, EC 3.1.1.13
   cholesterol-ester-9-heptade + H2O => 9-heptadecylenic acid + cholesterol  (compartment l)
   Genes: LIPA or CEL

36. HMR_3555, EC 3.1.1.13
   cholesterol-ester-9-octa + H2O => cholesterol + elaidate  (compartment l)
   Genes: LIPA or CEL

37. HMR_3541, EC 3.1.1.13
   cholesterol-ester-9-tetrade + H2O => (9E)-tetradecenoic acid + cholesterol  (compartment l)
   Genes: LIPA or CEL

38. HMR_3589, EC 3.1.1.13
   cholesterol-ester-arach + H2O => arachidonate + cholesterol  (compartment l)
   Genes: LIPA or CEL

39. HMR_3554, EC 3.1.1.13
   cholesterol-ester-cis-vac + H2O => cholesterol + cis-vaccenic acid  (compartment l)
   Genes: LIPA or CEL

40. HMR_3588, EC 3.1.1.13
   cholesterol-ester-dihomo-gamma + H2O => cholesterol + dihomo-gamma-linolenate  (compartment l)
   Genes: LIPA or CEL

41. HMR_3566, EC 3.1.1.13
   cholesterol-ester-docosa + H2O => behenic acid + cholesterol  (compartment l)
   Genes: LIPA or CEL

42. HMR_3559, EC 3.1.1.13
   cholesterol-ester-eico + H2O => cholesterol + eicosanoate  (compartment l)
   Genes: LIPA or CEL

43. HMR_3587, EC 3.1.1.13
   cholesterol-ester-gamma-lin + H2O => cholesterol + gamma-linolenate  (compartment l)
   Genes: LIPA or CEL

44. HMR_3565, EC 3.1.1.13
   cholesterol-ester-heneico + H2O => cholesterol + henicosanoic acid  (compartment l)
   Genes: LIPA or CEL

45. HMR_3548, EC 3.1.1.13
   cholesterol-ester-hepta + H2O => cholesterol + margaric acid  (compartment l)
   Genes: LIPA or CEL

46. HMR_3572, EC 3.1.1.13
   cholesterol-ester-hexacosa + H2O => cerotic acid + cholesterol  (compartment l)
   Genes: LIPA or CEL

47. HMR_3573, EC 3.1.1.13
   cholesterol-ester-hexecose + H2O => cholesterol + ximenic acid  (compartment l)
   Genes: LIPA or CEL

48. HMR_3538, EC 3.1.1.13
   cholesterol-ester-laur + H2O => cholesterol + lauric acid  (compartment l)
   Genes: LIPA or CEL

49. HMR_3586, EC 3.1.1.13
   cholesterol-ester-lin + H2O => cholesterol + linoleate  (compartment l)
   Genes: LIPA or CEL

50. HMR_3574, EC 3.1.1.13
   cholesterol-ester-linolen + H2O => cholesterol + linolenate  (compartment l)
   Genes: LIPA or CEL

51. HMR_3540, EC 3.1.1.13
   cholesterol-ester-myrist + H2O => cholesterol + myristic acid  (compartment l)
   Genes: LIPA or CEL

52. HMR_3622
   cholesterol-ester pool <=> 0.0001 cholesterol-ester-10,13,16,19-docosa + 0.0001 cholesterol-ester-10,13,16-docosa + 0.0001 cholesterol-ester-10-hepta + 0.0001 cholesterol-ester-11,14,17-eico + 0.0001 cholesterol-ester-11,14-eicosa + 0.0001 cholesterol-ester-11-docose + 0.0001 cholesterol-ester-11-eico + 0.0001 cholesterol-ester-12,15,18,21-tetracosa + 0.0001 cholesterol-ester-13,16,19-doco + 0.0001 cholesterol-ester-13,16-docosa + 0.0001 cholesterol-ester-13-docose + 0.0001 cholesterol-ester-13-eicose + 0.0001 cholesterol-ester-13-octade + 0.0001 cholesterol-ester-15-tetra + 0.0041 cholesterol-ester-4,7,10,13,16,19-doco + 0.0001 cholesterol-ester-4,7,10,13,16-docosa + 0.0071 cholesterol-ester-5,8,11,14,17-eico + 0.0001 cholesterol-ester-5,8,11-eico + 0.0001 cholesterol-ester-5-tetra + 0.0001 cholesterol-ester-6,9,12,15,18,21-tetra + 0.0001 cholesterol-ester-6,9,12,15,18-tetraco + 0.0001 cholesterol-ester-6,9,12,15-octa + 0.0001 cholesterol-ester-6,9-octa + 0.0001 cholesterol-ester-7,10,13,16,19-docosa + 0.0001 cholesterol-ester-7,10,13,16-docosa + 0.0406 cholesterol-ester-7-hexa + 0.0001 cholesterol-ester-7-octade + 0.0001 cholesterol-ester-7-tetrade + 0.0001 cholesterol-ester-8,11,14,17-eico + 0.0001 cholesterol-ester-8,11-eico + 0.0001 cholesterol-ester-9,12,15,18,21-tetra + 0.0001 cholesterol-ester-9,12,15,18-tetraco + 0.0001 cholesterol-ester-9-eicose + 0.0001 cholesterol-ester-9-heptade + 0.0001 cholesterol-ester-9-octa + 0.0001 cholesterol-ester-9-tetrade + 0.0518 cholesterol-ester-arach + 0.0001 cholesterol-ester-cis-vac + 0.005 cholesterol-ester-dihomo-gamma + 0.0001 cholesterol-ester-docosa + 0.0001 cholesterol-ester-eico + 0.0001 cholesterol-ester-gamma-lin + 0.0001 cholesterol-ester-heneico + 0.0001 cholesterol-ester-hepta + 0.0001 cholesterol-ester-hexacosa + 0.0001 cholesterol-ester-hexecose + 0.0001 cholesterol-ester-laur + 0.5254 cholesterol-ester-lin + 0.0061 cholesterol-ester-linolen + 0.0081 cholesterol-ester-myrist + 0.0001 cholesterol-ester-nanode + 0.1958 cholesterol-ester-ol + 0.138 cholesterol-ester-palm + 0.0001 cholesterol-ester-palmn + 0.0001 cholesterol-ester-penta + 0.0132 cholesterol-ester-stea + 0.0001 cholesterol-ester-tetraco + 0.0001 cholesterol-ester-trico + 0.0001 cholesterol-ester-tridec  (endoplasmic reticulum)

53. HMR_3730, EC 3.1.1.13
   cholesterol-ester-10,13,16,19-docosa + H2O => 10,13,16,19-docosatetraenoic acid + cholesterol  (endoplasmic reticulum)
   Genes: LIPA or CEL

54. Acyl Coenzyme A:Cholesterol O-Acyltransferase, EC 2.3.1.26
   cholesterol + lauroyl-CoA => cholesterol-ester-laur + CoA  (endoplasmic reticulum)
   Genes: SOAT1 or SOAT2

55. Steryl-Ester Acylhydrolase, EC 3.1.1.13
   cholesterol-ester-laur + H2O => cholesterol + lauric acid  (endoplasmic reticulum)
   Genes: LIPA or CEL

56. Acyl Coenzyme A:Cholesterol O-Acyltransferase, EC 2.3.1.26
   cholesterol + tridecanoyl-CoA => cholesterol-ester-tridec + CoA  (endoplasmic reticulum)
   Genes: SOAT1 or SOAT2

57. Steryl-Ester Acylhydrolase, EC 3.1.1.13
   cholesterol-ester-tridec + H2O => cholesterol + tridecylic acid  (endoplasmic reticulum)
   Genes: LIPA or CEL

58. Acyl Coenzyme A:Cholesterol O-Acyltransferase, EC 2.3.1.26
   cholesterol + myristoyl-CoA => cholesterol-ester-myrist + CoA  (endoplasmic reticulum)
   Genes: SOAT1 or SOAT2

59. Steryl-Ester Acylhydrolase, EC 3.1.1.13
   cholesterol-ester-myrist + H2O => cholesterol + myristic acid  (endoplasmic reticulum)
   Genes: LIPA or CEL

60. Acyl Coenzyme A:Cholesterol O-Acyltransferase, EC 2.3.1.26
   (9E)-tetradecenoyl-CoA + cholesterol => cholesterol-ester-9-tetrade + CoA  (endoplasmic reticulum)
   Genes: SOAT1 or SOAT2

61. Steryl-Ester Acylhydrolase, EC 3.1.1.13
   cholesterol-ester-9-tetrade + H2O => (9E)-tetradecenoic acid + cholesterol  (endoplasmic reticulum)
   Genes: LIPA or CEL

62. Acyl Coenzyme A:Cholesterol O-Acyltransferase, EC 2.3.1.26
   (7Z)-tetradecenoyl-CoA + cholesterol => cholesterol-ester-7-tetrade + CoA  (endoplasmic reticulum)
   Genes: SOAT1 or SOAT2

63. Steryl-Ester Acylhydrolase, EC 3.1.1.13
   cholesterol-ester-7-tetrade + H2O => (7Z)-tetradecenoic acid + cholesterol  (endoplasmic reticulum)
   Genes: LIPA or CEL

64. Acyl Coenzyme A:Cholesterol O-Acyltransferase, EC 2.3.1.26
   5-tetradecenoyl-CoA + cholesterol => cholesterol-ester-5-tetra + CoA  (endoplasmic reticulum)
   Genes: SOAT1 or SOAT2

65. Steryl-Ester Acylhydrolase, EC 3.1.1.13
   cholesterol-ester-5-tetra + H2O => cholesterol + physeteric acid  (endoplasmic reticulum)
   Genes: LIPA or CEL

66. Acyl Coenzyme A:Cholesterol O-Acyltransferase, EC 2.3.1.26
   cholesterol + pentadecanoyl-CoA => cholesterol-ester-penta + CoA  (endoplasmic reticulum)
   Genes: SOAT1 or SOAT2

67. Steryl-Ester Acylhydrolase, EC 3.1.1.13
   cholesterol-ester-penta + H2O => cholesterol + pentadecylic acid  (endoplasmic reticulum)
   Genes: LIPA or CEL

68. HMR_3632, EC 2.3.1.26
   cholesterol + palmitoyl-CoA => cholesterol-ester-palm + CoA  (endoplasmic reticulum)
   Genes: SOAT1 or SOAT2

69. HMR_3691, EC 3.1.1.13
   cholesterol-ester-palm + H2O => cholesterol + palmitate  (endoplasmic reticulum)
   Genes: LIPA or CEL

70. Acyl Coenzyme A:Cholesterol O-Acyltransferase, EC 2.3.1.26
   7-hexadecenoyl-CoA + cholesterol => cholesterol-ester-7-hexa + CoA  (endoplasmic reticulum)
   Genes: SOAT1 or SOAT2

71. Steryl-Ester Acylhydrolase, EC 3.1.1.13
   cholesterol-ester-7-hexa + H2O => 7-palmitoleic acid + cholesterol  (endoplasmic reticulum)
   Genes: LIPA or CEL

72. HMR_3634, EC 2.3.1.26
   cholesterol + palmitoleoyl-CoA => cholesterol-ester-palmn + CoA  (endoplasmic reticulum)
   Genes: SOAT1 or SOAT2

73. HMR_3693, EC 3.1.1.13
   cholesterol-ester-palmn + H2O => cholesterol + palmitolate  (endoplasmic reticulum)
   Genes: LIPA or CEL

74. Acyl Coenzyme A:Cholesterol O-Acyltransferase, EC 2.3.1.26
   cholesterol + heptadecanoyl-CoA => cholesterol-ester-hepta + CoA  (endoplasmic reticulum)
   Genes: SOAT1 or SOAT2

75. Steryl-Ester Acylhydrolase, EC 3.1.1.13
   cholesterol-ester-hepta + H2O => cholesterol + margaric acid  (endoplasmic reticulum)
   Genes: LIPA or CEL

76. Acyl Coenzyme A:Cholesterol O-Acyltransferase, EC 2.3.1.26
   (10Z)-heptadecenoyl-CoA + cholesterol => cholesterol-ester-10-hepta + CoA  (endoplasmic reticulum)
   Genes: SOAT1 or SOAT2

77. Steryl-Ester Acylhydrolase, EC 3.1.1.13
   cholesterol-ester-10-hepta + H2O => (10Z)-heptadecenoic acid + cholesterol  (endoplasmic reticulum)
   Genes: LIPA or CEL

78. Acyl Coenzyme A:Cholesterol O-Acyltransferase, EC 2.3.1.26
   9-heptadecenoyl-CoA + cholesterol => cholesterol-ester-9-heptade + CoA  (endoplasmic reticulum)
   Genes: SOAT1 or SOAT2

79. Steryl-Ester Acylhydrolase, EC 3.1.1.13
   cholesterol-ester-9-heptade + H2O => 9-heptadecylenic acid + cholesterol  (endoplasmic reticulum)
   Genes: LIPA or CEL

80. HMR_3638, EC 2.3.1.26
   cholesterol + stearoyl-CoA => cholesterol-ester-stea + CoA  (endoplasmic reticulum)
   Genes: SOAT1 or SOAT2

81. HMR_3697, EC 3.1.1.13
   cholesterol-ester-stea + H2O => cholesterol + stearate  (endoplasmic reticulum)
   Genes: LIPA or CEL

82. Acyl Coenzyme A:Cholesterol O-Acyltransferase, EC 2.3.1.26
   (13Z)-octadecenoyl-CoA + cholesterol => cholesterol-ester-13-octade + CoA  (endoplasmic reticulum)
   Genes: SOAT1 or SOAT2

83. Steryl-Ester Acylhydrolase, EC 3.1.1.13
   cholesterol-ester-13-octade + H2O => (13Z)-octadecenoic acid + cholesterol  (endoplasmic reticulum)
   Genes: LIPA or CEL

84. Acyl Coenzyme A:Cholesterol O-Acyltransferase, EC 2.3.1.26
   cholesterol + cis-vaccenoyl-CoA => cholesterol-ester-cis-vac + CoA  (endoplasmic reticulum)
   Genes: SOAT1 or SOAT2

85. Steryl-Ester Acylhydrolase, EC 3.1.1.13
   cholesterol-ester-cis-vac + H2O => cholesterol + cis-vaccenic acid  (endoplasmic reticulum)
   Genes: LIPA or CEL

86. HMR_3641, EC 2.3.1.26
   cholesterol + oleoyl-CoA => cholesterol-ester-ol + CoA  (endoplasmic reticulum)
   Genes: SOAT1 or SOAT2

87. HMR_3700, EC 3.1.1.13
   cholesterol-ester-ol + H2O => cholesterol + oleate  (endoplasmic reticulum)
   Genes: LIPA or CEL

88. Acyl Coenzyme A:Cholesterol O-Acyltransferase, EC 2.3.1.26
   (9E)-octadecenoyl-CoA + cholesterol => cholesterol-ester-9-octa + CoA  (endoplasmic reticulum)
   Genes: SOAT1 or SOAT2

89. Steryl-Ester Acylhydrolase, EC 3.1.1.13
   cholesterol-ester-9-octa + H2O => cholesterol + elaidate  (endoplasmic reticulum)
   Genes: LIPA or CEL

90. HMR_3643, EC 2.3.1.26
   (7Z)-octadecenoyl-CoA + cholesterol => cholesterol-ester-7-octade + CoA  (endoplasmic reticulum)
   Genes: SOAT1 or SOAT2

91. HMR_3702, EC 3.1.1.13
   cholesterol-ester-7-octade + H2O => (7Z)-octadecenoic acid + cholesterol  (endoplasmic reticulum)
   Genes: LIPA or CEL

92. Acyl Coenzyme A:Cholesterol O-Acyltransferase, EC 2.3.1.26
   (6Z,9Z)-octadecadienoyl-CoA + cholesterol => cholesterol-ester-6,9-octa + CoA  (endoplasmic reticulum)
   Genes: SOAT1 or SOAT2

93. Steryl-Ester Acylhydrolase, EC 3.1.1.13
   cholesterol-ester-6,9-octa + H2O => (6Z,9Z)-octadecadienoic acid + cholesterol  (endoplasmic reticulum)
   Genes: LIPA or CEL

94. Acyl Coenzyme A:Cholesterol O-Acyltransferase, EC 2.3.1.26
   cholesterol + nonadecanoyl-CoA => cholesterol-ester-nanode + CoA  (endoplasmic reticulum)
   Genes: SOAT1 or SOAT2

95. Steryl-Ester Acylhydrolase, EC 3.1.1.13
   cholesterol-ester-nanode + H2O => cholesterol + nonadecylic acid  (endoplasmic reticulum)
   Genes: LIPA or CEL

96. Acyl Coenzyme A:Cholesterol O-Acyltransferase, EC 2.3.1.26
   cholesterol + eicosanoyl-CoA => cholesterol-ester-eico + CoA  (endoplasmic reticulum)
   Genes: SOAT1 or SOAT2

97. Steryl-Ester Acylhydrolase, EC 3.1.1.13
   cholesterol-ester-eico + H2O => cholesterol + eicosanoate  (endoplasmic reticulum)
   Genes: LIPA or CEL

98. Acyl Coenzyme A:Cholesterol O-Acyltransferase, EC 2.3.1.26
   (13Z)-eicosenoyl-CoA + cholesterol => cholesterol-ester-13-eicose + CoA  (endoplasmic reticulum)
   Genes: SOAT1 or SOAT2

99. Steryl-Ester Acylhydrolase, EC 3.1.1.13
   cholesterol-ester-13-eicose + H2O => (13Z)-eicosenoic acid + cholesterol  (endoplasmic reticulum)
   Genes: LIPA or CEL

100. Acyl Coenzyme A:Cholesterol O-Acyltransferase, EC 2.3.1.26
   (11Z)-eicosenoyl-CoA + cholesterol => cholesterol-ester-11-eico + CoA  (endoplasmic reticulum)
   Genes: SOAT1 or SOAT2

101. Steryl-Ester Acylhydrolase, EC 3.1.1.13
   cholesterol-ester-11-eico + H2O => cholesterol + cis-gondoic acid  (endoplasmic reticulum)
   Genes: LIPA or CEL

102. Acyl Coenzyme A:Cholesterol O-Acyltransferase, EC 2.3.1.26
   9-eicosenoyl-CoA + cholesterol => cholesterol-ester-9-eicose + CoA  (endoplasmic reticulum)
   Genes: SOAT1 or SOAT2

103. Steryl-Ester Acylhydrolase, EC 3.1.1.13
   cholesterol-ester-9-eicose + H2O => 9-eicosenoic acid + cholesterol  (endoplasmic reticulum)
   Genes: LIPA or CEL

104. Acyl Coenzyme A:Cholesterol O-Acyltransferase, EC 2.3.1.26
   (8Z,11Z)-eicosadienoyl-CoA + cholesterol => cholesterol-ester-8,11-eico + CoA  (endoplasmic reticulum)
   Genes: SOAT1 or SOAT2

105. Steryl-Ester Acylhydrolase, EC 3.1.1.13
   cholesterol-ester-8,11-eico + H2O => 8,11-eicosadienoic acid + cholesterol  (endoplasmic reticulum)
   Genes: LIPA or CEL

106. Acyl Coenzyme A:Cholesterol O-Acyltransferase, EC 2.3.1.26
   (5Z,8Z,11Z)-eicosatrienoyl-CoA + cholesterol => cholesterol-ester-5,8,11-eico + CoA  (endoplasmic reticulum)
   Genes: SOAT1 or SOAT2

107. Steryl-Ester Acylhydrolase, EC 3.1.1.13
   cholesterol-ester-5,8,11-eico + H2O => cholesterol + mead acid  (endoplasmic reticulum)
   Genes: LIPA or CEL

108. Acyl Coenzyme A:Cholesterol O-Acyltransferase, EC 2.3.1.26
   cholesterol + heneicosanoyl-CoA => cholesterol-ester-heneico + CoA  (endoplasmic reticulum)
   Genes: SOAT1 or SOAT2

109. Steryl-Ester Acylhydrolase, EC 3.1.1.13
   cholesterol-ester-heneico + H2O => cholesterol + henicosanoic acid  (endoplasmic reticulum)
   Genes: LIPA or CEL

110. Acyl Coenzyme A:Cholesterol O-Acyltransferase, EC 2.3.1.26
   cholesterol + docosanoyl-CoA => cholesterol-ester-docosa + CoA  (endoplasmic reticulum)
   Genes: SOAT1 or SOAT2

111. Steryl-Ester Acylhydrolase, EC 3.1.1.13
   cholesterol-ester-docosa + H2O => behenic acid + cholesterol  (endoplasmic reticulum)
   Genes: LIPA or CEL

112. Acyl Coenzyme A:Cholesterol O-Acyltransferase, EC 2.3.1.26
   (13Z)-docosenoyl-CoA + cholesterol => cholesterol-ester-13-docose + CoA  (endoplasmic reticulum)
   Genes: SOAT1 or SOAT2

113. Steryl-Ester Acylhydrolase, EC 3.1.1.13
   cholesterol-ester-13-docose + H2O => cholesterol + cis-erucic acid  (endoplasmic reticulum)
   Genes: LIPA or CEL

114. Acyl Coenzyme A:Cholesterol O-Acyltransferase, EC 2.3.1.26
   (11Z)-docosenoyl-CoA + cholesterol => cholesterol-ester-11-docose + CoA  (endoplasmic reticulum)
   Genes: SOAT1 or SOAT2

115. Steryl-Ester Acylhydrolase, EC 3.1.1.13
   cholesterol-ester-11-docose + H2O => cholesterol + cis-cetoleic acid  (endoplasmic reticulum)
   Genes: LIPA or CEL

116. Acyl Coenzyme A:Cholesterol O-Acyltransferase, EC 2.3.1.26
   cholesterol + tricosanoyl-CoA => cholesterol-ester-trico + CoA  (endoplasmic reticulum)
   Genes: SOAT1 or SOAT2

117. Steryl-Ester Acylhydrolase, EC 3.1.1.13
   cholesterol-ester-trico + H2O => cholesterol + tricosanoic acid  (endoplasmic reticulum)
   Genes: LIPA or CEL

118. Acyl Coenzyme A:Cholesterol O-Acyltransferase, EC 2.3.1.26
   cholesterol + tetracosanoyl-CoA => cholesterol-ester-tetraco + CoA  (endoplasmic reticulum)
   Genes: SOAT1 or SOAT2

119. Steryl-Ester Acylhydrolase, EC 3.1.1.13
   cholesterol-ester-tetraco + H2O => cholesterol + lignocerate  (endoplasmic reticulum)
   Genes: LIPA or CEL

120. Acyl Coenzyme A:Cholesterol O-Acyltransferase, EC 2.3.1.26
   (15Z)-tetracosenoyl-CoA + cholesterol => cholesterol-ester-15-tetra + CoA  (endoplasmic reticulum)
   Genes: SOAT1 or SOAT2

121. Steryl-Ester Acylhydrolase, EC 3.1.1.13
   cholesterol-ester-15-tetra + H2O => cholesterol + nervonic acid  (endoplasmic reticulum)
   Genes: LIPA or CEL

122. Acyl Coenzyme A:Cholesterol O-Acyltransferase, EC 2.3.1.26
   cholesterol + hexacosanoyl-CoA => cholesterol-ester-hexacosa + CoA  (endoplasmic reticulum)
   Genes: SOAT1 or SOAT2

123. Steryl-Ester Acylhydrolase, EC 3.1.1.13
   cholesterol-ester-hexacosa + H2O => cerotic acid + cholesterol  (endoplasmic reticulum)
   Genes: LIPA or CEL

124. Acyl Coenzyme A:Cholesterol O-Acyltransferase, EC 2.3.1.26
   cholesterol + hexacosenoyl-CoA => cholesterol-ester-hexecose + CoA  (endoplasmic reticulum)
   Genes: SOAT1 or SOAT2

125. Steryl-Ester Acylhydrolase, EC 3.1.1.13
   cholesterol-ester-hexecose + H2O => cholesterol + ximenic acid  (endoplasmic reticulum)
   Genes: LIPA or CEL

126. HMR_3661, EC 2.3.1.26
   cholesterol + linolenoyl-CoA => cholesterol-ester-linolen + CoA  (endoplasmic reticulum)
   Genes: SOAT1 or SOAT2

127. HMR_3720, EC 3.1.1.13
   cholesterol-ester-linolen + H2O => cholesterol + linolenate  (endoplasmic reticulum)
   Genes: LIPA or CEL

128. Acyl Coenzyme A:Cholesterol O-Acyltransferase, EC 2.3.1.26
   (6Z,9Z,12Z,15Z)-octadecatetraenoyl-CoA + cholesterol => cholesterol-ester-6,9,12,15-octa + CoA  (endoplasmic reticulum)
   Genes: SOAT1 or SOAT2

129. Steryl-Ester Acylhydrolase, EC 3.1.1.13
   cholesterol-ester-6,9,12,15-octa + H2O => cholesterol + stearidonic acid  (endoplasmic reticulum)
   Genes: LIPA or CEL

130. Acyl Coenzyme A:Cholesterol O-Acyltransferase, EC 2.3.1.26
   (8Z,11Z,14Z,17Z)-eicosatetraenoyl-CoA + cholesterol => cholesterol-ester-8,11,14,17-eico + CoA  (endoplasmic reticulum)
   Genes: SOAT1 or SOAT2

131. Steryl-Ester Acylhydrolase, EC 3.1.1.13
   cholesterol-ester-8,11,14,17-eico + H2O => cholesterol + omega-3-arachidonic acid  (endoplasmic reticulum)
   Genes: LIPA or CEL

132. Acyl Coenzyme A:Cholesterol O-Acyltransferase, EC 2.3.1.26
   (5Z,8Z,11Z,14Z,17Z)-eicosapentaenoyl-CoA + cholesterol => cholesterol-ester-5,8,11,14,17-eico + CoA  (endoplasmic reticulum)
   Genes: SOAT1 or SOAT2

133. Steryl-Ester Acylhydrolase, EC 3.1.1.13
   cholesterol-ester-5,8,11,14,17-eico + H2O => cholesterol + EPA  (endoplasmic reticulum)
   Genes: LIPA or CEL

134. Acyl Coenzyme A:Cholesterol O-Acyltransferase, EC 2.3.1.26
   (7Z,10Z,13Z,16Z,19Z)-docosapentaenoyl-CoA + cholesterol => cholesterol-ester-7,10,13,16,19-docosa + CoA  (endoplasmic reticulum)
   Genes: SOAT1 or SOAT2

135. Steryl-Ester Acylhydrolase, EC 3.1.1.13
   cholesterol-ester-7,10,13,16,19-docosa + H2O => cholesterol + DPA  (endoplasmic reticulum)
   Genes: LIPA or CEL

136. Acyl Coenzyme A:Cholesterol O-Acyltransferase, EC 2.3.1.26
   (9Z,12Z,15Z,18Z,21Z)-tetracosapentaenoyl-CoA + cholesterol => cholesterol-ester-9,12,15,18,21-tetra + CoA  (endoplasmic reticulum)
   Genes: SOAT1 or SOAT2

137. Steryl-Ester Acylhydrolase, EC 3.1.1.13
   cholesterol-ester-9,12,15,18,21-tetra + H2O => (9Z,12Z,15Z,18Z,21Z)-TPA + cholesterol  (endoplasmic reticulum)
   Genes: LIPA or CEL

138. Acyl Coenzyme A:Cholesterol O-Acyltransferase, EC 2.3.1.26
   (6Z,9Z,12Z,15Z,18Z,21Z)-tetracosahexaenoyl-CoA + cholesterol => cholesterol-ester-6,9,12,15,18,21-tetra + CoA  (endoplasmic reticulum)
   Genes: SOAT1 or SOAT2

139. Steryl-Ester Acylhydrolase, EC 3.1.1.13
   cholesterol-ester-6,9,12,15,18,21-tetra + H2O => (6Z,9Z,12Z,15Z,18Z,21Z)-THA + cholesterol  (endoplasmic reticulum)
   Genes: LIPA or CEL

140. Acyl Coenzyme A:Cholesterol O-Acyltransferase, EC 2.3.1.26
   (4Z,7Z,10Z,13Z,16Z,19Z)-docosahexaenoyl-CoA + cholesterol => cholesterol-ester-4,7,10,13,16,19-doco + CoA  (endoplasmic reticulum)
   Genes: SOAT1 or SOAT2

141. Steryl-Ester Acylhydrolase, EC 3.1.1.13
   cholesterol-ester-4,7,10,13,16,19-doco + H2O => cholesterol + DHA  (endoplasmic reticulum)
   Genes: LIPA or CEL

142. Acyl Coenzyme A:Cholesterol O-Acyltransferase, EC 2.3.1.26
   (11Z,14Z,17Z)-eicosatrienoyl-CoA + cholesterol => cholesterol-ester-11,14,17-eico + CoA  (endoplasmic reticulum)
   Genes: SOAT1 or SOAT2

143. Steryl-Ester Acylhydrolase, EC 3.1.1.13
   cholesterol-ester-11,14,17-eico + H2O => (11Z,14Z,17Z)-eicosatrienoic acid + cholesterol  (endoplasmic reticulum)
   Genes: LIPA or CEL

144. Acyl Coenzyme A:Cholesterol O-Acyltransferase, EC 2.3.1.26
   13,16,19-docosatrienoyl-CoA + cholesterol => cholesterol-ester-13,16,19-doco + CoA  (endoplasmic reticulum)
   Genes: SOAT1 or SOAT2

145. Steryl-Ester Acylhydrolase, EC 3.1.1.13
   cholesterol-ester-13,16,19-doco + H2O => 13,16,19-docosatrienoic acid + cholesterol  (endoplasmic reticulum)
   Genes: LIPA or CEL

146. HMR_3671, EC 2.3.1.26
   10,13,16,19-docosatetraenoyl-CoA + cholesterol => cholesterol-ester-10,13,16,19-docosa + CoA  (endoplasmic reticulum)
   Genes: SOAT1 or SOAT2

147. HMR_3672, EC 2.3.1.26
   12,15,18,21-tetracosatetraenoyl-CoA + cholesterol => cholesterol-ester-12,15,18,21-tetracosa + CoA  (endoplasmic reticulum)
   Genes: SOAT1 or SOAT2

148. HMR_3731, EC 3.1.1.13
   cholesterol-ester-12,15,18,21-tetracosa + H2O => 12,15,18,21-tetracosatetraenoic acid + cholesterol  (endoplasmic reticulum)
   Genes: LIPA or CEL

149. HMR_3673, EC 2.3.1.26
   cholesterol + linoleoyl-CoA => cholesterol-ester-lin + CoA  (endoplasmic reticulum)
   Genes: SOAT1 or SOAT2

150. HMR_3732, EC 3.1.1.13
   cholesterol-ester-lin + H2O => cholesterol + linoleate  (endoplasmic reticulum)
   Genes: LIPA or CEL

151. HMR_3674, EC 2.3.1.26
   cholesterol + gamma-linolenoyl-CoA => cholesterol-ester-gamma-lin + CoA  (endoplasmic reticulum)
   Genes: SOAT1 or SOAT2

152. HMR_3733, EC 3.1.1.13
   cholesterol-ester-gamma-lin + H2O => cholesterol + gamma-linolenate  (endoplasmic reticulum)
   Genes: LIPA or CEL

153. Acyl Coenzyme A:Cholesterol O-Acyltransferase, EC 2.3.1.26
   cholesterol + dihomo-gamma-linolenoyl-CoA => cholesterol-ester-dihomo-gamma + CoA  (endoplasmic reticulum)
   Genes: SOAT1 or SOAT2

154. Steryl-Ester Acylhydrolase, EC 3.1.1.13
   cholesterol-ester-dihomo-gamma + H2O => cholesterol + dihomo-gamma-linolenate  (endoplasmic reticulum)
   Genes: LIPA or CEL

155. HMR_3676, EC 2.3.1.26
   arachidonyl-CoA + cholesterol => cholesterol-ester-arach + CoA  (endoplasmic reticulum)
   Genes: SOAT1 or SOAT2

156. HMR_3735, EC 3.1.1.13
   cholesterol-ester-arach + H2O => arachidonate + cholesterol  (endoplasmic reticulum)
   Genes: LIPA or CEL

157. Acyl Coenzyme A:Cholesterol O-Acyltransferase, EC 2.3.1.26
   (7Z,10Z,13Z,16Z)-docosatetraenoyl-CoA + cholesterol => cholesterol-ester-7,10,13,16-docosa + CoA  (endoplasmic reticulum)
   Genes: SOAT1 or SOAT2

158. Steryl-Ester Acylhydrolase, EC 3.1.1.13
   cholesterol-ester-7,10,13,16-docosa + H2O => adrenic acid + cholesterol  (endoplasmic reticulum)
   Genes: LIPA or CEL

159. Acyl Coenzyme A:Cholesterol O-Acyltransferase, EC 2.3.1.26
   (9Z,12Z,15Z,18Z)-tetracosatetraenoyl-CoA + cholesterol => cholesterol-ester-9,12,15,18-tetraco + CoA  (endoplasmic reticulum)
   Genes: SOAT1 or SOAT2

160. Steryl-Ester Acylhydrolase, EC 3.1.1.13
   cholesterol-ester-9,12,15,18-tetraco + H2O => (9Z,12Z,15Z,18Z)-TTA + cholesterol  (endoplasmic reticulum)
   Genes: LIPA or CEL

161. Acyl Coenzyme A:Cholesterol O-Acyltransferase, EC 2.3.1.26
   (6Z,9Z,12Z,15Z,18Z)-tetracosapentaenoyl-CoA + cholesterol => cholesterol-ester-6,9,12,15,18-tetraco + CoA  (endoplasmic reticulum)
   Genes: SOAT1 or SOAT2

162. Steryl-Ester Acylhydrolase, EC 3.1.1.13
   cholesterol-ester-6,9,12,15,18-tetraco + H2O => (6Z,9Z,12Z,15Z,18Z)-TPA + cholesterol  (endoplasmic reticulum)
   Genes: LIPA or CEL

163. Acyl Coenzyme A:Cholesterol O-Acyltransferase, EC 2.3.1.26
   (4Z,7Z,10Z,13Z,16Z)-docosapentaenoyl-CoA + cholesterol => cholesterol-ester-4,7,10,13,16-docosa + CoA  (endoplasmic reticulum)
   Genes: SOAT1 or SOAT2

164. Steryl-Ester Acylhydrolase, EC 3.1.1.13
   cholesterol-ester-4,7,10,13,16-docosa + H2O => (4Z,7Z,10Z,13Z,16Z)-DPA + cholesterol  (endoplasmic reticulum)
   Genes: LIPA or CEL

165. Acyl Coenzyme A:Cholesterol O-Acyltransferase, EC 2.3.1.26
   (11Z,14Z)-eicosadienoyl-CoA + cholesterol => cholesterol-ester-11,14-eicosa + CoA  (endoplasmic reticulum)
   Genes: SOAT1 or SOAT2

166. Steryl-Ester Acylhydrolase, EC 3.1.1.13
   cholesterol-ester-11,14-eicosa + H2O => (11Z,14Z)-eicosadienoic acid + cholesterol  (endoplasmic reticulum)
   Genes: LIPA or CEL

167. Acyl Coenzyme A:Cholesterol O-Acyltransferase, EC 2.3.1.26
   (13Z,16Z)-docosadienoyl-CoA + cholesterol => cholesterol-ester-13,16-docosa + CoA  (endoplasmic reticulum)
   Genes: SOAT1 or SOAT2

168. Steryl-Ester Acylhydrolase, EC 3.1.1.13
   cholesterol-ester-13,16-docosa + H2O => (13Z,16Z)-docosadienoic acid + cholesterol  (endoplasmic reticulum)
   Genes: LIPA or CEL

169. HMR_3683, EC 2.3.1.26
   10,13,16-docosatrienoyl-CoA + cholesterol => cholesterol-ester-10,13,16-docosa + CoA  (endoplasmic reticulum)
   Genes: SOAT1 or SOAT2

170. HMR_3742, EC 3.1.1.13
   cholesterol-ester-10,13,16-docosa + H2O => 10,13,16-docosatriynoic acid + cholesterol  (endoplasmic reticulum)
   Genes: LIPA or CEL

171. HMR_3539, EC 3.1.1.13
   cholesterol-ester-tridec + H2O => cholesterol + tridecylic acid  (compartment l)
   Genes: LIPA or CEL

172. HMR_3544, EC 3.1.1.13
   cholesterol-ester-penta + H2O => cholesterol + pentadecylic acid  (compartment l)
   Genes: LIPA or CEL

173. HMR_3545, EC 3.1.1.13
   cholesterol-ester-palm + H2O => cholesterol + palmitate  (compartment l)
   Genes: LIPA or CEL

174. HMR_3547, EC 3.1.1.13
   cholesterol-ester-palmn + H2O => cholesterol + palmitolate  (compartment l)
   Genes: LIPA or CEL

175. HMR_3551, EC 3.1.1.13
   cholesterol-ester-stea + H2O => cholesterol + stearate  (compartment l)
   Genes: LIPA or CEL

176. HMR_3552, EC 3.1.1.13
   cholesterol-ester-ol + H2O => cholesterol + oleate  (compartment l)
   Genes: LIPA or CEL

177. HMR_3558, EC 3.1.1.13
   cholesterol-ester-nanode + H2O => cholesterol + nonadecylic acid  (compartment l)
   Genes: LIPA or CEL

178. HMR_3569, EC 3.1.1.13
   cholesterol-ester-trico + H2O => cholesterol + tricosanoic acid  (compartment l)
   Genes: LIPA or CEL

179. HMR_3570, EC 3.1.1.13
   cholesterol-ester-tetraco + H2O => cholesterol + lignocerate  (compartment l)
   Genes: LIPA or CEL